Glycerophospholipid metabolism in Escherichia coli (strain 'clone D i2')
Subsystem of Path2Models BMID000000142537, a genome-scale metabolic model of Escherichia coli (strain 'clone D i2'). It holds 30 reactions and 28 genes.
The model assigns no subsystems; reactions are grouped by the KEGG pathway of their KEGG reaction, so a group may be only a fragment of its pathway. Arrows are two-way because the pipeline did not curate directions.

- H(+) + CMP + 3-sn-phosphatidyl-L-serine <=> a CDP-diacylglycerol + L-serine in the intracellular. CDP-diacylglycerol:L-serine 3-phosphatidyltransferase (EC 2.7.8.8), encoded by i02_2906. KEGG R01800.
- H(+) + diphosphate(3-) + a CDP-diacylglycerol <=> H(+) + a 1,2-diacylglycerol-3-phosphate + CTP(3-) in the intracellular. CTP:phosphatidate cytidyltransferase (EC 2.7.7.41), encoded by i02_0195 or i02_1660. KEGG R01799.
- a 1,2-diacylglycerol-3-phosphate + CoA <=> 1-acyl-sn-glycerol 3-phosphate + acyl-CoA in the intracellular. acyl-CoA:1-acyl-sn-glycerol-3-phosphate 2-O-acyltransferase (EC 2.3.1.51), encoded by i02_3450. KEGG R02241.
- CoA + 1-acyl-sn-glycerol 3-phosphate <=> acyl-CoA + sn-glycerol 3-phosphate(2-) in the intracellular. acyl-CoA:sn-glycerol-3-phosphate 1-O-acyltransferase (EC 2.3.1.15), encoded by i02_1244 or i02_3504 or i02_4596. KEGG R00851.
- H2O + sn-glycero-3-phosphoethanolamine zwitterion <=> H(+) + ethanolamine + sn-glycerol 3-phosphate(2-) in the intracellular. sn-Glycero-3-phosphoethanolamine glycerophosphohydrolase (EC 3.1.4.2, 3.1.4.46), encoded by i02_2579 or i02_3908. KEGG R01470.
- NH4(+) + acetaldehyde <=> ethanolamine in the intracellular. ethanolamine ammonia-lyase (acetaldehyde-forming) (EC 4.3.1.7), encoded by i02_2771 or i02_2772 or i02_2773. KEGG R00749.
- ethanolamine + 3-sn-phosphatidyl-L-serine <=> sn-glycero-3-phosphoethanolamine zwitterion + L-serine in the intracellular. L-1-phosphatidylethanolamine:L-serine phosphatidyltransferase (EC 2.7.8.29), encoded by i02_4755. KEGG R07376.
- H2O + sn-glycero-3-phosphoethanolamine zwitterion <=> H(+) + fatty acid anion + 1-acyl-sn-glycero-3-phosphoethanolamine in the intracellular. Phosphatidylethanolamine 2-acylhydrolase (EC 3.1.1.4), encoded by i02_4336. KEGG R02053.
- H(+) + 2-acylglycerophosphocholine + fatty acid anion <=> H(+) + a 1,2-diacyl-sn-glycero-3-phosphocholine + H2O in the intracellular. Phosphatidylcholine 1-acylhydrolase (EC 3.1.1.32), encoded by i02_4336. KEGG R01314, R01316.
- H(+) + fatty acid anion + 1-acylglycerophosphocholine <=> H(+) + a 1,2-diacyl-sn-glycero-3-phosphocholine + H2O in the intracellular. Phosphatidylcholine 2-acylhydrolase (EC 3.1.1.4), encoded by i02_4336. KEGG R01313, R01315.
- H2O + 3-sn-phosphatidyl-L-serine <=> 2-acyl-sn-glycero-3-phosphoserine + fatty acid anion in the intracellular. Phosphatidylserine 1-acylhydrolase (EC 3.1.1.32), encoded by i02_4336. KEGG R04034.
- H2O + sn-glycero-3-phosphoethanolamine zwitterion <=> H(+) + fatty acid anion + 2-acyl-sn-glycero-3-phosphoethanolamine in the intracellular. Phosphatidylethanolamine 1-acylhydrolase (EC 3.1.1.32), encoded by i02_4336. KEGG R02054.
- H2O + 1-acyl-sn-glycero-3-phosphoethanolamine <=> H(+) + sn-glycero-3-phosphoethanolamine zwitterion + fatty acid anion in the intracellular. 1-Acyl-sn-glycero-3-phosphoethanolamine aldehydohydrolase (EC 3.1.1.5), encoded by i02_4341. KEGG R03416.
- H2O + 2-acyl-sn-glycero-3-phosphoethanolamine <=> sn-glycero-3-phosphoethanolamine zwitterion + fatty acid anion in the intracellular. L-2-Lysophosphatidylethanolamine aldehydohydrolase (EC 3.1.1.5), encoded by i02_4341. KEGG R03417.
- H2O + 2-acylglycerophosphocholine <=> H(+) + L-alpha-glycerophosphocholine + fatty acid anion in the intracellular. R02744 (EC 3.1.1.5), encoded by i02_4341. KEGG R02744, R02747.
- H2O + 1-acylglycerophosphocholine <=> L-alpha-glycerophosphocholine + fatty acid anion in the intracellular. 1-Acyl-sn-glycero-3-phosphocholine acylhydrolase (EC 3.1.1.4, 3.1.1.5), encoded by i02_4341. KEGG R02746, R07291.
- H2O + L-alpha-glycerophosphocholine <=> H(+) + sn-glycerol 3-phosphate(2-) + choline in the intracellular. sn-Glycero-3-phosphocholine glycerophosphohydrolase (EC 3.1.4.2, 3.1.4.46), encoded by i02_2579 or i02_3908. KEGG R01030.
- H(+) + NADH(2-) + glycerone phosphate <=> sn-glycerol 3-phosphate(2-) + NAD(+) in the intracellular. sn-Glycerol-3-phosphate:NAD+ 2-oxidoreductase (EC 1.1.1.261, 1.1.1.8, 1.1.1.94), encoded by i02_4094. KEGG R00842.
- H(+) + NADPH + glycerone phosphate <=> NADP(+) + sn-glycerol 3-phosphate(2-) in the intracellular. sn-Glycerol-3-phosphate:NADP+ 2-oxidoreductase (EC 1.1.1.261, 1.1.1.94), encoded by i02_4094. KEGG R00844.
- H(+) + sn-glycerol 3-phosphate(2-) + FAD <=> H(+) + FADH2 + glycerone phosphate in the intracellular. sn-Glycerol-3-phosphate:(acceptor) 2-oxidoreductase (EC 1.1.5.3, 1.1.99.5), encoded by i02_2581 or i02_2582 or i02_2583 or i02_3875. KEGG R00848.
- H2O + 3-(3-sn-phosphatidyl)-sn-glycerol 1-phosphate <=> sn-glycerol 3-phosphate(2-) + phosphate in the intracellular. Phosphatidylglycerophosphate phosphohydrolase (EC 3.1.3.27), encoded by i02_0510 or i02_1577. KEGG R02029.
- H(+) + CMP + 3-(3-sn-phosphatidyl)-sn-glycerol 1-phosphate <=> a CDP-diacylglycerol + sn-glycerol 3-phosphate(2-) in the intracellular. CDP-diacylglycerol:sn-glycerol-3-phosphate 3-phosphatidyltransferase (EC 2.7.8.5), encoded by i02_2141. KEGG R01801.
- H2O + a CDP-diacylglycerol <=> 2 H(+) + a 1,2-diacylglycerol-3-phosphate + CMP in the intracellular. CDP-diacylglycerol phosphatidylhydrolase (EC 3.6.1.26), encoded by i02_4463. KEGG R01797.
- H(+) + a 1,2-diacylglycerol-3-phosphate + ADP <=> ATP + 1,2-diacyl-sn-glycerol in the intracellular. ATP:1,2-diacylglycerol 3-phosphotransferase (EC 2.7.1.107), encoded by i02_4598. KEGG R02240.
- 1,2-diacyl-sn-glycerol + phosphate <=> a 1,2-diacylglycerol-3-phosphate + H2O in the intracellular. 1,2-diacyl-sn-glycerol 3-phosphate phosphohydrolase (EC 3.1.3.4, 3.1.3.81), encoded by i02_4598. KEGG R02239.
- H(+) + a 1,2-diacylglycerol-3-phosphate + CDP <=> 1,2-diacyl-sn-glycerol + CTP(3-) in the intracellular. CTP:1,2-diacyl-sn-glycerol 3-phosphotransferase (EC 2.7.1.174), encoded by i02_4598. KEGG R09944.
- H(+) + CMP + a cardiolipin <=> a CDP-diacylglycerol + sn-glycerol 3-phosphate(2-) in the intracellular. CDP-diacylglycerol:phosphatidylglycerol 3-phosphatidyltransferase (EC 2.7.8.-, 2.7.8.5), encoded by i02_0838 or i02_1546. KEGG R02030.
- alditol + a cardiolipin <=> 2 sn-glycerol 3-phosphate(2-) in the intracellular. R07390 (EC 2.7.8.-), encoded by i02_0838 or i02_1546. KEGG R07390.
- H(+) + 3-sn-phosphatidyl-L-serine <=> CO(2) + sn-glycero-3-phosphoethanolamine zwitterion in the intracellular. Phsophatidyl-L-serine carboxy-lyase (EC 4.1.1.65), encoded by i02_4755. KEGG R02055.
- 2-acyl-sn-glycero-3-phosphoethanolamine + acyl-[acyl-carrier protein] <=> sn-glycero-3-phosphoethanolamine zwitterion + holo-[acyl-carrier protein] in the intracellular. 2-Acyl-sn-glycero-3-phosphoethanolamine O-acyltransferase (EC 2.3.1.40), encoded by i02_3152. KEGG R04864.